Nucleotide salvage pathway in Escherichia coli KTE50
Subsystem of AGORA2 Escherichia coli KTE50, a genome-scale metabolic model of Escherichia coli KTE50, version 2.01. It holds 4 reactions and 6 genes.

reaction | equation | compartment | EC | gene rule | PMID
ADPT: Adenine Phosphoribosyltransferase | Adenine + 5-Phospho-alpha-D-ribose 1-diphosphate => AMP + Diphosphate | cytosol | 2.4.2.7, 2.4.2.8 | A1S9_RS12835 or WP_000127356.1 | -
GUAPRT: Guanine Phosphoribosyltransferase | Guanine + 5-Phospho-alpha-D-ribose 1-diphosphate => GMP + Diphosphate | cytosol | 2.4.2.22, 2.4.2.7, 2.4.2.8 | A1S9_RS14490 or A1S9_RS13835 | -
HXPRT: Hypoxanthine Phosphoribosyltransferase (Hypoxanthine) | Hypoxanthine + 5-Phospho-alpha-D-ribose 1-diphosphate => IMP + Diphosphate | cytosol | 2.4.2.8 | A1S9_RS14490 | -
UPPRT: uracil phosphoribosyltransferase | 5-Phospho-alpha-D-ribose 1-diphosphate + uracil => Diphosphate + UMP | cytosol | 2.4.2.9 | unknown gene and (WP_001295473.1 or A1S9_RS02355) | -